One subsystem of blankName (saracardoso/Metabolic_Models), a genome-scale metabolic model of Homo sapiens: 21 reactions and 78 genes.

1. MAR00787, EC 3.2.1.45
   glucosylceramide pool + H2O -> ceramide pool + glucose  (lysosome)
   Genes: GBA1 or SAPCD1

2. MAR00794, EC 3.1.6.2
   dehydroepiandrosterone sulfate + H2O -> dehydroepiandrosterone + H+ + sulfate  (cytosol)
   Genes: STS Closed in the default model.

3. MAR00797, EC 3.1.4.12
   H2O + SM pool -> ceramide pool + H+ + phosphocholine  (lysosome)
   Genes: SMPD3 or SMPD2 or SMPD4 or SMPD1 or ENPP7

4. MAR00808, EC 3.2.1.52
   globoside + H2O -> globotriaosylceramide + N-acetylgalactosamine  (lysosome)
   Genes: HEXB or HEXD or HEXA

5. MAR00804, EC 3.2.1.52
   globotriaosylceramide + H2O -> galactose + LacCer pool  (lysosome)
   Genes: HEXB or HEXD or HEXA

6. MAR00832, EC 3.2.1.23
   GM1 + H2O -> galactose + GM2  (lysosome)
   Genes: LCT and GLB1L and GLB1 and TMPPE

7. MAR00835
   GM2 + GM2A -> GM2A-GM2  (lysosome)
   Genes: GM2A

8. MAR00836, EC 3.2.1.52
   GM2A-GM2 + H2O -> GM2A + GM3 + N-acetylgalactosamine  (lysosome)
   Genes: HEXB or HEXD or HEXA

9. MAR00826, EC 3.2.1.18
   GM3 + H2O -> LacCer pool + N-acetylneuraminate  (lysosome)
   Genes: NEU2 or NEU3 or NEU4 or NEU1

10. MAR00914, EC 3.2.1.46
   H2O + psychosine -> galactose + sphingosine  (lysosome)
   Genes: GALC
   Evidence: PMID 8281145

11. MAR00919, EC 2.4.1.45
   ceramide pool + UDP-galactose -> D-galactosyl-N-acylsphingosine + H+ + UDP  (cytosol)
   Genes: UGT8
   Evidence: PMID 9125199, 423891, 423891, 423891, 9125199, 9125199

12. MAR00924, EC 2.4.1.-
   D-galactosyl-N-acylsphingosine + UDP-galactose -> digalactosylceramide + H+ + UDP  (cytosol)
   Genes: GLT8D1 or B4GALT7 or PIGV or PIGB or POMGNT1 or B4GALT1 or UGGT2 or GALNTL5 or GALNT7 or B4GALT2 or A4GNT or B4GALT6 or PIGZ or GLT8D2 or B4GALT4 or GCNT7 or STT3A or UGGT1 or B4GALNT3 or PIGM or OGT or GBGT1 or B3GNT7 or B4GALT5 or B4GALT3 or B3GALT2 or B3GALNT2 or POGLUT1 or STT3B or B4GALNT2 or MGAT5B or B3GNT2 or B3GALT1 or FUT9 or POFUT3 or QTGAL or B3GNT4 or B3GNT5 or B3GNT8 or B3GNT3 or FUT7 or B4GALNT4 or B3GALT5 or B3GLCT or ALG1L1P or FUT4 or POFUT4 or B3GNT6 or GLT6D1 or MGAT4D or B3GNT9 or ALG1L2
   Evidence: PMID 7930586, 7930586, 7930586

13. MAR00920, EC 2.4.1.45
   ceramide pool + UDP-galactose -> D-galactosyl-N-acylsphingosine + H+ + UDP  (Golgi apparatus)
   Genes: UGT8
   Evidence: PMID 9125199, 423891, 423891, 423891, 9125199, 9125199 Closed in the default model.

14. MAR00925, EC 2.4.1.-
   D-galactosyl-N-acylsphingosine + UDP-galactose -> digalactosylceramide + H+ + UDP  (Golgi apparatus)
   Genes: GLT8D1 or B4GALT7 or PIGV or PIGB or POMGNT1 or B4GALT1 or UGGT2 or GALNTL5 or GALNT7 or B4GALT2 or A4GNT or B4GALT6 or PIGZ or GLT8D2 or B4GALT4 or GCNT7 or STT3A or UGGT1 or B4GALNT3 or PIGM or OGT or GBGT1 or B3GNT7 or B4GALT5 or B4GALT3 or B3GALT2 or B3GALNT2 or POGLUT1 or STT3B or B4GALNT2 or MGAT5B or B3GNT2 or B3GALT1 or FUT9 or POFUT3 or QTGAL or B3GNT4 or B3GNT5 or B3GNT8 or B3GNT3 or FUT7 or B4GALNT4 or B3GALT5 or B3GLCT or ALG1L1P or FUT4 or POFUT4 or B3GNT6 or GLT6D1 or MGAT4D or B3GNT9 or ALG1L2
   Evidence: PMID 7930586, 7930586, 7930586 Closed in the default model.

15. MAR00921, EC 2.4.1.45
   ceramide pool + UDP-galactose -> D-galactosyl-N-acylsphingosine + H+ + UDP  (endoplasmic reticulum)
   Genes: UGT8
   Evidence: PMID 9125199, 423891, 423891, 423891, 9125199, 9125199 Closed in the default model.

16. MAR00926, EC 2.4.1.-
   glucosylceramide pool + UDP-galactose -> H+ + LacCer pool + UDP  (cytosol)
   Genes: GLT8D1 or B4GALT7 or PIGV or PIGB or POMGNT1 or B4GALT1 or UGGT2 or GALNTL5 or GALNT7 or B4GALT2 or A4GNT or B4GALT6 or PIGZ or GLT8D2 or B4GALT4 or GCNT7 or STT3A or UGGT1 or B4GALNT3 or PIGM or OGT or GBGT1 or B3GNT7 or B4GALT5 or B4GALT3 or B3GALT2 or B3GALNT2 or POGLUT1 or STT3B or B4GALNT2 or MGAT5B or B3GNT2 or B3GALT1 or FUT9 or POFUT3 or QTGAL or B3GNT4 or B3GNT5 or B3GNT8 or B3GNT3 or FUT7 or B4GALNT4 or B3GALT5 or B3GLCT or ALG1L1P or FUT4 or POFUT4 or B3GNT6 or GLT6D1 or MGAT4D or B3GNT9 or ALG1L2
   Evidence: PMID 11172001, 11172001, 11172001 Closed in the default model.

17. N-Acylsphingosine Galactosyltransferase, EC 2.4.1.47
   UDP-galactose + ceramide pool -> H+ + UDP + D-galactosyl-N-acylsphingosine  (extracellular)
   Evidence: PMID 423891, 9125199 Closed in the default model.

18. N-Acylsphingosine Galactosyltransferase, EC 2.4.1.47
   UDP-galactose + ceramide pool -> H+ + UDP + D-galactosyl-N-acylsphingosine  (nucleus)
   Evidence: PMID 423891, 9125199 Closed in the default model.

19. MAR00790, EC 3.1.6.8
   H2O + sulfatide -> D-galactosyl-N-acylsphingosine + H+ + sulfate  (lysosome)
   Genes: ARSD or ARSA or ARSL Closed in the default model.

20. MAR00792, EC 2.8.2.11
   D-galactosyl-N-acylsphingosine + PAPS -> H+ + PAP + sulfatide  (lysosome)
   Genes: GAL3ST1 Closed in the default model.

21. MAR00793, EC 3.2.1.46
   D-galactosyl-N-acylsphingosine + H2O -> ceramide pool + glucose  (lysosome)
   Genes: GALC

Genes: GBA1, SAPCD1, ARSD, ARSA, ARSL, GAL3ST1, GALC, STS, SMPD3, SMPD2, SMPD4, SMPD1, ENPP7, HEXB, HEXD, HEXA, NEU2, NEU3, NEU4, NEU1, LCT, GLB1L, GLB1, TMPPE, GM2A, UGT8, GLT8D1, B4GALT7, PIGV, PIGB, POMGNT1, B4GALT1, UGGT2, GALNTL5, GALNT7, B4GALT2, A4GNT, B4GALT6, PIGZ, GLT8D2, B4GALT4, GCNT7, STT3A, UGGT1, B4GALNT3, PIGM, OGT, GBGT1, B3GNT7, B4GALT5, B4GALT3, B3GALT2, B3GALNT2, POGLUT1, STT3B, B4GALNT2, MGAT5B, B3GNT2, B3GALT1, FUT9, POFUT3, QTGAL, B3GNT4, B3GNT5, B3GNT8, B3GNT3, FUT7, B4GALNT4, B3GALT5, B3GLCT, ALG1L1P, FUT4, POFUT4, B3GNT6, GLT6D1, MGAT4D, B3GNT9, ALG1L2

Subsystem: Glycosphingolipid metabolism